Lactobacillus plantarum strain FBR5 (Tjmoutinho/Lactobacillus): Reactions with no subsystem (part 2 of 2)
Organism: Lactiplantibacillus plantarum
280 reactions and 245 genes.

reaction | equation | compartment | EC | gene rule | PMID
12-methyl-3-oxo-tetra-decanoyl-ACP:NADP+ oxidoreductase | NADPH + H+ + 12-methyl-3-oxo-tetra-decanoyl-ACP → NADP + 12-methyl-3-hydroxy-tetra-decanoyl-ACP | cytosol | 1.1.1.0 | - | -
12-methyl-3-hydroxy-tetra-decanoyl-ACP hydro-lyase | 12-methyl-3-hydroxy-tetra-decanoyl-ACP → H2O + 12-methyl-trans-tetra-dec-2-enoyl-ACP | cytosol | 4.2.1.0 | - | -
12-methyl-trans-tetra-dec-2-enoyl-ACP:NAD+ oxidoreductase (A-specific) | NADH + H+ + 12-methyl-trans-tetra-dec-2-enoyl-ACP → NAD + 12-methyl-tetra-decanoyl-ACP | cytosol | 1.3.1.0 | 1590_._196_._peg_._1850 | -
12-methyl-tetra-decanoyl-ACP:malonyl-[acyl-carrier-protein] C-acyltransferase (decarboxylating) | Malonyl-acyl-carrierprotein- + 12-methyl-tetra-decanoyl-ACP → CO2 + ACP + 14-methyl-3-oxo-hexa-decanoyl-ACP | cytosol | 2.3.1.0 | (1590_._196_._peg_._1860 or 1590_._196_._peg_._2121) and 1590_._196_._peg_._1856 | -
14-methyl-3-oxo-hexa-decanoyl-ACP:NADP+ oxidoreductase | NADPH + H+ + 14-methyl-3-oxo-hexa-decanoyl-ACP → NADP + 14-methyl-3-hydroxy-hexa-decanoyl-ACP | cytosol | 1.1.1.0 | - | -
14-methyl-3-hydroxy-hexa-decanoyl-ACP hydro-lyase | 14-methyl-3-hydroxy-hexa-decanoyl-ACP → H2O + 14-methyl-trans-hexa-dec-2-enoyl-ACP | cytosol | 4.2.1.0 | - | -
14-methyl-trans-hexa-dec-2-enoyl-ACP:NAD+ oxidoreductase (A-specific) | NADH + H+ + 14-methyl-trans-hexa-dec-2-enoyl-ACP → NAD + 14-methyl-hexa-decanoyl-ACP | cytosol | 1.3.1.0 | 1590_._196_._peg_._1850 | -
DNA replication | → DNA replication | cytosol | - | 1590_._196_._peg_._1361 and 1590_._196_._peg_._1362 and 1590_._196_._peg_._1369 and 1590_._196_._peg_._1450 and 1590_._196_._peg_._1456 and 1590_._196_._peg_._1633 and 1590_._196_._peg_._1649 and 1590_._196_._peg_._2028 and 1590_._196_._peg_._2670 and 1590_._196_._peg_._2679 and 1590_._196_._peg_._2680 and 1590_._196_._peg_._2689 and 1590_._196_._peg_._2858 and 1590_._196_._peg_._2860 and 1590_._196_._peg_._2861 and 1590_._196_._peg_._2864 and 1590_._196_._peg_._2865 and 1590_._196_._peg_._340 and 1590_._196_._peg_._42 | -
ATP:guanidinoethyyl-methyl-phosphate phosphotransferase | ATP + Guanidinoethyl methyl phosphate ⇌ ADP + H+ + N'-Phosphoguanidinoethyl methyl phosphate | cytosol | 2.7.3.7 | 1590_._196_._peg_._1569 | -
ATP:D-ribose-5-phosphate 1-phosphotransferase | ATP + H+ + ribose-5-phosphate ⇌ ADP + Ribose 1,5-bisphosphate | cytosol | 2.7.1.18 | 1590_._196_._peg_._1062 | -
isopentadecanoyl-lipoteichoic acid synthesis (n=24), linked, glucose substituted | 24 UDP-glucose + Isopentadecanoyllipoteichoic acid (n=24), linked, unsubstituted ⇌ 24 UDP + Isopentadecanoyllipoteichoic acid (n=24), linked, glucose substituted | cytosol | 2.4.1.52 | 1590_._196_._peg_._236 or 1590_._196_._peg_._237 or 1590_._196_._peg_._238 or 1590_._196_._peg_._244 | -
isohexadecanoyl-phosphatidate cytidylyltransferase | CTP + 1,2-diisohexadecanoyl-sn-glycerol 3-phosphate ⇌ PPi + H+ + CDP-1,2-diisohexadecanoylglycerol | cytosol | 2.7.7.41 | 1590_._196_._peg_._1664 | -
rxn03463 | CMP-N-acetylneuraminate + GT1a ⇌ CMP + H+ + GQ1 | cytosol | 2.4.99.8 | 1590_._196_._peg_._1614 | -
Lactose galactohydrolase | H2O + LACT ⇌ D-Glucose + Galactose | cytosol | 3.2.1.108, 3.2.1.23 | 1590_._196_._peg_._3006 or 1590_._196_._peg_._3020 or 1590_._196_._peg_._3005 or 1590_._196_._peg_._3020 | -
Maltodextrin glucosidase (maltopentaose) | H2O + Maltopentaose ⇌ D-Glucose + Maltotetraose | cytosol | - | 1590_._196_._peg_._2299 or 1590_._196_._peg_._2313 or 1590_._196_._peg_._2316 | -
Maltodextrin glucosidase (maltohexaose) | H2O + Maltohexaose ⇌ D-Glucose + Maltopentaose | cytosol | - | 1590_._196_._peg_._2299 or 1590_._196_._peg_._2313 or 1590_._196_._peg_._2316 | -
Maltodextrin glucosidase (maltotetraose) | H2O + Maltotetraose ⇌ D-Glucose + Amylotriose | cytosol | - | 1590_._196_._peg_._2299 or 1590_._196_._peg_._2313 or 1590_._196_._peg_._2316 | -
D-glucose aldose-ketose-isomerase | D-Glucose ⇌ D-Fructose | cytosol | 5.3.1.5 | 1590_._196_._peg_._971 | -
ATP:D-fructose 6-phosphotransferase | ATP + D-Fructose ⇌ ADP + H+ + D-fructose-6-phosphate | cytosol | 2.7.1.1, 2.7.1.4 | 1590_._196_._peg_._1135 or 1590_._196_._peg_._2309 | -
ITP:D-fructose-6-phosphate 1-phosphotransferase | ITP + D-fructose-6-phosphate ⇌ H+ + IDP + D-fructose-1,6-bisphosphate | cytosol | 2.7.1.11 | 1590_._196_._peg_._220 or 1590_._196_._peg_._3057 | -
UTP:D-fructose-6-phosphate 1-phosphotransferase | UTP + D-fructose-6-phosphate ⇌ UDP + H+ + D-fructose-1,6-bisphosphate | cytosol | 2.7.1.11 | 1590_._196_._peg_._220 or 1590_._196_._peg_._3057 | -
ADP:D-fructose-6-phosphate 1-phosphotransferase | ADP + D-fructose-6-phosphate ⇌ AMP + 2 H+ + D-fructose-1,6-bisphosphate | cytosol | 2.7.1.146 | 1590_._196_._peg_._2891 or 1590_._196_._peg_._913 | -
CTP:D-fructose-6-phosphate 1-phosphotransferase | CTP + D-fructose-6-phosphate ⇌ H+ + CDP + D-fructose-1,6-bisphosphate | cytosol | 2.7.1.11 | 1590_._196_._peg_._220 or 1590_._196_._peg_._3057 | -
D-Mannitol-1-phosphate:NAD+ 5-oxidoreductase | NAD + D-mannitol-1-phosphate ⇌ NADH + H+ + D-fructose-6-phosphate | cytosol | 1.1.1.17 | 1590_._196_._peg_._2351 or 1590_._196_._peg_._2351 | -
D-mannose-6-phosphate aldose-ketose-isomerase | D-mannose-6-phosphate ⇌ D-fructose-6-phosphate | cytosol | 5.3.1.8 | 1590_._196_._peg_._1059 | -
D-glucose-6-phosphate aldose-ketose-isomerase | D-glucose-6-phosphate ⇌ D-fructose-6-phosphate | cytosol | 5.3.1.9 | 1590_._196_._peg_._971 | -
Maltodextrin glucosidase (maltoheptaose) | H2O + Maltoheptaose ⇌ D-Glucose + Maltohexaose | cytosol | - | 1590_._196_._peg_._2299 or 1590_._196_._peg_._2313 or 1590_._196_._peg_._2316 | -
Gal-beta1->3GalNAc-beta1->4Gal-beta1->4Glc-beta1->1'Cer galactohydrolase | H2O + GA1 ⇌ Galactose + GA2 | cytosol | 3.2.1.23 | 1590_._196_._peg_._3020 | -
ATP:nucleoside-phosphate phosphotransferase | ATP + Nucleoside phosphate ⇌ ADP + NDP | cytosol | 2.7.4.4 | 1590_._196_._peg_._1652 | -
myristoyl-lipoteichoic acid synthesis (n=24), unlinked, D-alanine substituted | 24 ATP + 24 D-Alanine + Myristoyllipoteichoic acid (n=24), linked, unsubstituted → 24 PPi + 24 AMP + 50 H+ + Myristoyllipoteichoic acid (n=24), linked, D-alanine substituted | cytosol | - | 1590_._196_._peg_._2774 | -
L-Serine hydro-lyase (adding homocysteine) | L-Serine + Homocysteine ⇌ H2O + Cystathionine | cytosol | 4.2.1.22 | 1590_._196_._peg_._2370 or 1590_._196_._peg_._2370 | -
CDP-diacylglycerol synthetase (n-C14:1) | CTP + 1,2-ditetradec-7-enoyl-sn-glycerol 3-phosphate ⇌ PPi + H+ + CDP-1,2-ditetradec-7-enoylglycerol | cytosol | 2.7.7.41 | 1590_._196_._peg_._1664 | -
NADH dehydrogenase (menaquinone-8 & 0 protons) | NADH + H+ + Menaquinone 8 → NAD + Menaquinol 8 | cytosol | 1.6.5.3 | 1590_._196_._peg_._2419 | -
quinone reductase | NADH + H+ + 2-Demethylmenaquinone 8 ⇌ NAD + 2-Demethylmenaquinol 8 | cytosol | 1.6.5.2, 1.6.5.3 | 1590_._196_._peg_._2419 | -
rxn03185 | CMP-N-acetylneuraminate + GD1a ⇌ CMP + H+ + GT1b | cytosol | 2.4.99.8 | 1590_._196_._peg_._1614 | -
rxn02687 | NAD + (R)-Mandelate ⇌ NADH + H+ + Benzoylformate | cytosol | 1.1.1.379, 1.2.1.- | 1590_._196_._peg_._580 | -
ATP:sedoheptulose 1-phosphotransferase | ATP + Volemulose ⇌ ADP + Sedoheptulose 1-phosphate | cytosol | 2.7.1.3 | 1590_._196_._peg_._1508 | -
reduced-riboflavin:NAD+ oxidoreductase | NADH + 2 H+ + Riboflavin ⇌ NAD + Reduced riboflavin | cytosol | 1.5.1.30, 1.5.1.41 | 1590_._196_._peg_._1611 | -
2-Acetolactate carboxy-lyase | H+ + ALCTT → CO2 + ACTN | cytosol | 4.1.1.5 | 1590_._196_._peg_._2784 | -
NAD kinase (dTTP) | NAD + TTP ⇌ NADP + H+ + dTDP | cytosol | 2.7.1.23 | 1590_._196_._peg_._2446 | -
methionyl aminopeptidase | H2O + gly-pro-L → Glycine + L-Proline | cytosol | - | 1590_._196_._peg_._2371 or 1590_._196_._peg_._1607 | -
isotetradecanoyl-phosphatidate cytidylyltransferase | CTP + 1,2-diisotetradecanoyl-sn-glycerol 3-phosphate ⇌ PPi + H+ + CDP-1,2-diisotetradecanoylglycerol | cytosol | 2.7.7.41 | 1590_._196_._peg_._1664 | -
lactate oxidation | L-Lactate + Ubiquinone-8 → Pyruvate + Ubiquinol-8 | cytosol | 1.1.2.3 | 1590_._196_._peg_._1398 or 1590_._196_._peg_._1484 or 1590_._196_._peg_._1925 or 1590_._196_._peg_._2193 or 1590_._196_._peg_._3128 | -
2-Acetolactate pyruvate-lyase (carboxylating) | TPP + ALCTT ⇌ Pyruvate + 2-Hydroxyethyl-ThPP | cytosol | 2.2.1.6 | 1590_._196_._peg_._3052 | -
Biuret amidohydrolase | H2O + H+ + Biuret ⇌ CO2 + NH3 + Urea | cytosol | 3.5.1.84 | 1590_._196_._peg_._398 or 1590_._196_._peg_._769 | -
D-ribose aldose-ketose-isomerase | D-Ribose ⇌ D-Ribulose | cytosol | 5.3.1.20 | 1590_._196_._peg_._1873 | -
isopentadecanoyl-lipoteichoic acid synthesis (n=24), unlinked, D-alanine substituted | 24 ATP + 24 D-Alanine + Isopentadecanoyllipoteichoic acid (n=24), linked, unsubstituted → 24 PPi + 24 AMP + 48 H+ + Isopentadecanoyllipoteichoic acid (n=24), linked, D-alanine substituted | cytosol | - | 1590_._196_._peg_._2774 | -
14-methyl-trans-pentadec-2-enoyl-ACP:NAD+ oxidoreductase (A-specific) | NADH + H+ + 14-methyl-trans-pentadec-2-enoyl-ACP → NAD + 14-methyl-pentadecanoyl-ACP | cytosol | 1.3.1.0 | 1590_._196_._peg_._1850 | -
Undecaprenyl-diphospho-N-acetylmuramoyl-(N-acetylglucosamine)- | ATP + NH3 + Undecaprenyl-diphospho-N-acetylmuramoyl-(N-acetylglucosamine)-L-alanyl-D-glutamyl-L-lysyl-D-alanyl-D-alanine → ADP + Phosphate + H+ + Undecaprenyl-diphospho-N-acetylmuramoyl-(N-acetylglucosamine)-L-alanyl-D-glutaminyl-L-lysyl-D-alanyl-D-alanine | cytosol | 6.3.1.2 | 1590_._196_._peg_._1595 | -
10-methyl-trans-undec-2-enoyl-ACP:NAD+ oxidoreductase (A-specific) | NADH + H+ + 10-methyl-trans-undec-2-enoyl-ACP → NAD + 10-methyl-undecanoyl-ACP | cytosol | 1.3.1.0 | 1590_._196_._peg_._1850 | -
10-methyl-undecanoyl-ACP:malonyl-[acyl-carrier-protein] C-acyltransferase (decarboxylating) | Malonyl-acyl-carrierprotein- + 10-methyl-undecanoyl-ACP → CO2 + ACP + 12-methyl-3-oxo-tridecanoyl-ACP | cytosol | 2.3.1.0 | (1590_._196_._peg_._1860 or 1590_._196_._peg_._2121) and 1590_._196_._peg_._1856 | -
6-methyl-trans-hept-2-enoyl-ACP:NAD+ oxidoreductase (A-specific) | NADH + H+ + 6-methyl-trans-hept-2-enoyl-ACP → NAD + 6-methyl-heptanoyl-ACP | cytosol | 1.3.1.0 | 1590_._196_._peg_._1850 | -
6-methyl-heptanoyl-ACP:malonyl-[acyl-carrier-protein] C-acyltransferase (decarboxylating) | Malonyl-acyl-carrierprotein- + 6-methyl-heptanoyl-ACP → CO2 + ACP + 8-methyl-3-oxo-nonanoyl-ACP | cytosol | 2.3.1.0 | (1590_._196_._peg_._1860 or 1590_._196_._peg_._2121) and 1590_._196_._peg_._1856 | -
guanylate kinase (GMP:dATP) | H+ + dATP + GMP ⇌ GDP + dADP | cytosol | - | 1590_._196_._peg_._1652 | -
rxn03282 | NAD + 5beta-Cholestane-3alpha,7alpha,26-triol ⇌ NADH + H+ + 3alpha,7alpha-Dihydroxy-5beta-cholestan-26-al | cytosol | 1.1.1.1 | 1590_._196_._peg_._1295 or 1590_._196_._peg_._1865 or 1590_._196_._peg_._2436 or 1590_._196_._peg_._2889 or 1590_._196_._peg_._458 | -
Isomaltose 6-alpha-D-glucanohydrolase | H2O + Brachiose → 2 D-Glucose | cytosol | 3.2.1.10 | 1590_._196_._peg_._2299 or 1590_._196_._peg_._2313 or 1590_._196_._peg_._2316 | -
RNA transcription | → RNA transcription | cytosol | - | 1590_._196_._peg_._1634 and 1590_._196_._peg_._1657 and 1590_._196_._peg_._2743 and 1590_._196_._peg_._2833 and 1590_._196_._peg_._2834 and 1590_._196_._peg_._2867 and 1590_._196_._peg_._3063 and 1590_._196_._peg_._3064 and 1590_._196_._peg_._3095 | -
farnesyl-diphosphate:farnesyl-diphosphate farnesyltransferase (4,4'-diapophytoene forming) | 2 PPi + 2 H+ + Dehydrosqualene → 2 Farnesyldiphosphate | cytosol | 2.5.1.96 | 1590_._196_._peg_._1109 | -
N-Methylhexanamide amidohydrolase | H2O + N-Methylhexanamide ⇌ Methanamine + Hexanoate | cytosol | 3.5.1.39 | 1590_._196_._peg_._2234 | -
CDP-diacylglycerol synthetase (n-C12:0) | CTP + 1,2-didodecanoyl-sn-glycerol 3-phosphate ⇌ PPi + H+ + CDP-1,2-didodecanoylglycerol | cytosol | 2.7.7.41 | 1590_._196_._peg_._1664 | -
alpha-D-Hexose 1-phosphate 1,6-phosphomutase | alpha-D-Hexose 1-phosphate ⇌ alpha-D-Hexose 6-phosphate | cytosol | 5.4.2.2 | 1590_._196_._peg_._2811 or 1590_._196_._peg_._2839 | -
aldehyde dehydrogenase (aminoacetaldehyde, NAD) | H2O + NAD + Aminoacetaldehyde → NADH + Glycine + 2 H+ | cytosol | - | 1590_._196_._peg_._2826 | -
Acetyl-CoA:maltose O-acetyltransferase | Acetyl-CoA + Maltose → CoA + Acetyl-maltose | cytosol | 2.3.1.79 | 1590_._196_._peg_._2955 | -
isotetradecanoyl-lipoteichoic acid synthesis (n=24), unlinked, D-alanine substituted | 24 ATP + 24 D-Alanine + Isotetradecanoyllipoteichoic acid (n=24), linked, unsubstituted → 24 PPi + 24 AMP + 48 H+ + Isotetradecanoyllipoteichoic acid (n=24), linked, D-alanine substituted | cytosol | - | 1590_._196_._peg_._2774 | -
aminopeptidase | H2O + Ala-Leu → L-Alanine + L-Leucine | cytosol | 3.4.13.18 | 1590_._196_._peg_._2371 or 1590_._196_._peg_._1607 | -
Secondary_alcohol:NAD+ oxidoreductase | NAD + Secondary alcohol ⇌ NADH + H+ + Ketone | cytosol | 1.1.1.1 | 1590_._196_._peg_._1295 or 1590_._196_._peg_._1865 or 1590_._196_._peg_._2436 or 1590_._196_._peg_._2889 or 1590_._196_._peg_._458 | -
myristoyl-lipoteichoic acid synthesis (n=24), linked, glucose substituted | 24 UDP-glucose + Myristoyllipoteichoic acid (n=24), linked, unsubstituted ⇌ 24 UDP + Myristoyllipoteichoic acid (n=24), linked, glucose substituted | cytosol | 2.4.1.52 | 1590_._196_._peg_._236 or 1590_._196_._peg_._237 or 1590_._196_._peg_._238 or 1590_._196_._peg_._244 | -
Protein biosynthesis | → Protein biosynthesis | cytosol | - | (1590_._196_._peg_._1433 or 1590_._196_._peg_._1584) and (1590_._196_._peg_._1795 or 1590_._196_._peg_._688) and (1590_._196_._peg_._270 or 1590_._196_._peg_._3058) and 1590_._196_._peg_._125 and 1590_._196_._peg_._1419 and 1590_._196_._peg_._1427 and 1590_._196_._peg_._1428 and 1590_._196_._peg_._1438 and 1590_._196_._peg_._1439 and 1590_._196_._peg_._1472 and 1590_._196_._peg_._1477 and 1590_._196_._peg_._1604 and 1590_._196_._peg_._1606 and 1590_._196_._peg_._1625 and 1590_._196_._peg_._1629 and 1590_._196_._peg_._1640 and 1590_._196_._peg_._1648 and 1590_._196_._peg_._1669 and 1590_._196_._peg_._2023 and 1590_._196_._peg_._2024 and 1590_._196_._peg_._2025 and 1590_._196_._peg_._2217 and 1590_._196_._peg_._232 and 1590_._196_._peg_._2452 and 1590_._196_._peg_._2511 and 1590_._196_._peg_._262 and 1590_._196_._peg_._2745 and 1590_._196_._peg_._2746 and 1590_._196_._peg_._2753 and 1590_._196_._peg_._2760 and 1590_._196_._peg_._2761 and 1590_._196_._peg_._2855 and 1590_._196_._peg_._2857 and 1590_._196_._peg_._2859 and 1590_._196_._peg_._2866 and 1590_._196_._peg_._297 and 1590_._196_._peg_._3066 and 1590_._196_._peg_._3067 and 1590_._196_._peg_._3070 and 1590_._196_._peg_._3071 and 1590_._196_._peg_._3072 and 1590_._196_._peg_._3073 and 1590_._196_._peg_._3074 and 1590_._196_._peg_._3075 and 1590_._196_._peg_._3076 and 1590_._196_._peg_._3077 and 1590_._196_._peg_._3078 and 1590_._196_._peg_._3079 and 1590_._196_._peg_._3080 and 1590_._196_._peg_._3081 and 1590_._196_._peg_._3082 and 1590_._196_._peg_._3083 and 1590_._196_._peg_._3084 and 1590_._196_._peg_._3085 and 1590_._196_._peg_._3086 and 1590_._196_._peg_._3087 and 1590_._196_._peg_._3088 and 1590_._196_._peg_._3089 and 1590_._196_._peg_._3093 and 1590_._196_._peg_._3094 and 1590_._196_._peg_._3096 and 1590_._196_._peg_._3108 and 1590_._196_._peg_._3109 and 1590_._196_._peg_._316 and 1590_._196_._peg_._341 and 1590_._196_._peg_._342 and 1590_._196_._peg_._38 and 1590_._196_._peg_._39 and 1590_._196_._peg_._4 and 1590_._196_._peg_._41 and 1590_._196_._peg_._5 and 1590_._196_._peg_._740 and 1590_._196_._peg_._889 | -
aldehyde dehydrogenase (glyoxylate, NAD) | H2O + NAD + Glyoxalate ⇌ NADH + 2 H+ + Oxalate | cytosol | - | 1590_._196_._peg_._2826 | -
CDP-diacylglycerol synthetase (n-C16:1) | CTP + 1,2-dihexadec-9-enoyl-sn-glycerol 3-phosphate ⇌ PPi + H+ + CDP-1,2-dihexadec-9-enoylglycerol | cytosol | 2.7.7.41 | 1590_._196_._peg_._1664 | -
anteisopentadecanoyl-phosphatidate cytidylyltransferase | CTP + 1,2-dianteisopentadecanoyl-sn-glycerol 3-phosphate ⇌ PPi + H+ + CDP-1,2-dianteisopentadecanoylglycerol | cytosol | 2.7.7.41 | 1590_._196_._peg_._1664 | -
palmitoyl-lipoteichoic acid synthesis (n=24), unlinked, D-alanine substituted | 24 ATP + 24 D-Alanine + Palmitoyllipoteichoic acid (n=24), linked, unsubstituted → 24 PPi + 24 AMP + 48 H+ + Palmitoyllipoteichoic acid (n=24), linked, D-alanine substituted | cytosol | - | 1590_._196_._peg_._2774 | -
isohexadecanoyl-lipoteichoic acid synthesis (n=24), unlinked, D-alanine substituted | 24 ATP + 24 D-Alanine + Isohexadecanoyllipoteichoic acid (n=24), linked, unsubstituted → 24 PPi + 24 AMP + 48 H+ + Isohexadecanoyllipoteichoic acid (n=24), linked, D-alanine substituted | cytosol | - | 1590_._196_._peg_._2774 | -
Maltodextrin glucosidase (dextrin) | 5 H2O + Dextrin → 6 D-Glucose | cytosol | - | 1590_._196_._peg_._2299 or 1590_._196_._peg_._2313 or 1590_._196_._peg_._2316 | -
anteisopentadecanoyl-lipoteichoic acid synthesis (n=24), linked, glucose substituted | 24 UDP-glucose + Anteisopentadecanoyllipoteichoic acid (n=24), linked, unsubstituted ⇌ 24 UDP + Anteisopentadecanoyllipoteichoic acid (n=24), linked, glucose substituted | cytosol | 2.4.1.52 | 1590_._196_._peg_._236 or 1590_._196_._peg_._237 or 1590_._196_._peg_._238 or 1590_._196_._peg_._244 | -
UDPglucosamine 4-epimerase | UDP-glucosamine ⇌ UDP-galactosamine | cytosol | 5.1.3.16 | 1590_._196_._peg_._1460 or 1590_._196_._peg_._1980 or 1590_._196_._peg_._3008 or 1590_._196_._peg_._360 | -
Arbutin 6-phosphate glucohydrolase | H2O + Arbutin-6P ⇌ D-glucose-6-phosphate + Quinol | cytosol | 3.2.1.86 | 1590_._196_._peg_._115 or 1590_._196_._peg_._1223 or 1590_._196_._peg_._1330 or 1590_._196_._peg_._1512 or 1590_._196_._peg_._2980 or 1590_._196_._peg_._2981 or 1590_._196_._peg_._2984 or 1590_._196_._peg_._310 or 1590_._196_._peg_._803 or 1590_._196_._peg_._804 | -
trehalose 6-phosphate:phosphate b-D-glucosyltransferase | Phosphate + Trehalose 6-phosphate ⇌ D-glucose-6-phosphate + beta-D-Glucose 1-phosphate | cytosol | 2.4.1.216 | 1590_._196_._peg_._2838 | -
6-phospho-beta-glucosidase | H2O + Salicin-6P → D-glucose-6-phosphate + Saligenin | cytosol | - | 1590_._196_._peg_._115 or 1590_._196_._peg_._1223 or 1590_._196_._peg_._1330 or 1590_._196_._peg_._1512 or 1590_._196_._peg_._2980 or 1590_._196_._peg_._2981 or 1590_._196_._peg_._2984 or 1590_._196_._peg_._310 or 1590_._196_._peg_._803 or 1590_._196_._peg_._804 | -
citrate oxaloacetate-lyase (forming acetate from the pro-S carboxymethyl group of citrate) | Citrate ⇌ Acetate + Oxaloacetate | cytosol | 4.1.3.6 | 1590_._196_._peg_._3134 or 1590_._196_._peg_._3135 or 1590_._196_._peg_._3133 | -
ATP:erythritol 4-phosphotransferase | ATP + Phycite ⇌ ADP + D-Erythritol 4-phosphate | cytosol | 2.7.1.27 | 1590_._196_._peg_._1577 or 1590_._196_._peg_._2210 | -
3-Oxooctodecanoyl-ACP:malonyl-[acyl-carrier-protein] C-acyltransferase (decarboxylating) | hexadecanoyl-acp + Malonyl-acyl-carrierprotein- → CO2 + ACP + 3-Oxooctodecanoyl-ACP | cytosol | 2.3.1.0 | (1590_._196_._peg_._1860 or 1590_._196_._peg_._2121) and 1590_._196_._peg_._1856 | -
rxn04132 | H2O + 5-Hydroxyisourate → CO2 + H+ + (R)-Allantoin | cytosol | - | - | -
L-Lactate dehydrogenase (menaquinone) | L-Lactate + Menaquinone 8 → Pyruvate + Menaquinol 8 | cytosol | 1.1.2.3 | 1590_._196_._peg_._1398 or 1590_._196_._peg_._1484 or 1590_._196_._peg_._1925 or 1590_._196_._peg_._2193 or 1590_._196_._peg_._3128 | -
anteisopentadecanoyl-lipoteichoic acid synthesis (n=24), unlinked, D-alanine substituted | 24 ATP + 24 D-Alanine + Anteisopentadecanoyllipoteichoic acid (n=24), linked, unsubstituted → 24 PPi + 24 AMP + 47 H+ + Anteisopentadecanoyllipoteichoic acid (n=24), linked, D-alanine substituted | cytosol | - | 1590_._196_._peg_._2774 | -
Se-Adenosylselenohomocysteine hydrolase | H2O + Se-Adenosylselenohomocysteine ⇌ Adenosine + Selenohomocysteine | cytosol | 3.3.1.1 | 1590_._196_._peg_._1870 | -
L-Serine hydro-lyase (adding homocysteine) | L-Serine + Selenohomocysteine ⇌ H2O + Selenocystathionine | cytosol | 4.2.1.22 | 1590_._196_._peg_._2370 | -
ATP:protein-L-histidine N(pi)-phosphotransferase | ATP + Protein histidine ⇌ ADP + H+ + Protein N-pros-phosphohistidine | cytosol | 2.7.13.1 | 1590_._196_._peg_._2332 or 1590_._196_._peg_._2416 or 1590_._196_._peg_._922 | -
isotetradecanoyl-lipoteichoic acid synthesis (n=24), linked, glucose substituted | 24 UDP-glucose + Isotetradecanoyllipoteichoic acid (n=24), linked, unsubstituted ⇌ 24 UDP + Isotetradecanoyllipoteichoic acid (n=24), linked, glucose substituted | cytosol | 2.4.1.52 | 1590_._196_._peg_._236 or 1590_._196_._peg_._237 or 1590_._196_._peg_._238 or 1590_._196_._peg_._244 | -
CDP-diacylglycerol synthetase (n-C18:1) | CTP + 1,2-dioctadec-11-enoyl-sn-glycerol 3-phosphate ⇌ PPi + H+ + CDP-1,2-dioctadec-11-enoylglycerol | cytosol | 2.7.7.41 | 1590_._196_._peg_._1664 | -
rxn06750 | CMP-N-acetylneuraminate + GM2 ⇌ CMP + H+ + GD2 | cytosol | 2.4.99.8 | 1590_._196_._peg_._1614 | -
CDP-diacylglycerol synthetase (n-C16:0) | CTP + 1,2-dihexadecanoyl-sn-glycerol 3-phosphate ⇌ PPi + H+ + CDP-1,2-dihexadecanoylglycerol | cytosol | 2.7.7.41 | 1590_._196_._peg_._1664 | -
PPTT | Isopentenyldiphosphate + pendp → PPi + H+ + all-trans-Hexaprenyl diphosphate | cytosol | 2.5.1.-, 2.5.1.33 | (1590_._196_._peg_._2037 or 1590_._196_._peg_._3097) or 1590_._196_._peg_._3098 | -
trans-hexaprenyltranstransferase | Isopentenyldiphosphate + all-trans-Hexaprenyl diphosphate → PPi + H+ + all-trans-Heptaprenyl diphosphate | cytosol | 2.5.1.-, 2.5.1.30 | (1590_._196_._peg_._2037 or 1590_._196_._peg_._3097) and 1590_._196_._peg_._3098 | -
rxn12008 | Isopentenyldiphosphate + all-trans-Heptaprenyl diphosphate → PPi + H+ + Farnesylfarnesylgeraniol | cytosol | 2.5.1.- | - | -
4-methyl-trans-pent-2-enoyl-ACP:NAD+ oxidoreductase (A-specific) | NADH + H+ + 4-methyl-trans-pent-2-enoyl-ACP → NAD + 4-methyl-pentanoyl-ACP | cytosol | 1.3.1.0 | 1590_._196_._peg_._1850 | -
4-methyl-pentanoyl-ACP:malonyl-[acyl-carrier-protein] C-acyltransferase (decarboxylating) | Malonyl-acyl-carrierprotein- + 4-methyl-pentanoyl-ACP → CO2 + ACP + 6-methyl-3-oxo-heptanoyl-ACP | cytosol | 2.3.1.0 | (1590_._196_._peg_._1860 or 1590_._196_._peg_._2121) and 1590_._196_._peg_._1856 | -
12-methyl-trans-tridec-2-enoyl-ACP:NAD+ oxidoreductase (A-specific) | NADH + H+ + 12-methyl-trans-tridec-2-enoyl-ACP → NAD + 12-methyl-tridecanoyl-ACP | cytosol | 1.3.1.0 | 1590_._196_._peg_._1850 | -
12-methyl-tridecanoyl-ACP:malonyl-[acyl-carrier-protein] C-acyltransferase (decarboxylating) | Malonyl-acyl-carrierprotein- + 12-methyl-tridecanoyl-ACP → CO2 + ACP + 14-methyl-3-oxo-pentadecanoyl-ACP | cytosol | 2.3.1.0 | (1590_._196_._peg_._1860 or 1590_._196_._peg_._2121) and 1590_._196_._peg_._1856 | -
[Protein]-L-serine epimerase | Protein serine ⇌ [Protein]-D-serine | cytosol | 5.1.1.16 | 1590_._196_._peg_._897 | -
ADP:D-ribose-5-phosphate adenylyltransferase | ADP + ribose-5-phosphate ⇌ Phosphate + ADPribose | cytosol | 2.7.7.35 | 1590_._196_._peg_._1923 or 1590_._196_._peg_._1987 | -
CMP-N-acetylneuraminate:alpha-N-acetylneuraminyl-2,3-beta-D-galactoside alpha-2,8-N-acetylneuraminyltransferase | CMP-N-acetylneuraminate + alpha-N-Acetylneuraminyl-2,3-beta-D-galactosyl-R ⇌ CMP + H+ + alpha-N-Acetylneuraminyl-2,8-alpha-N-acetylneuraminyl-2,3-beta-D- galactosyl-R | cytosol | 2.4.99.8 | 1590_._196_._peg_._1614 | -
isohexadecanoyl-lipoteichoic acid synthesis (n=24), linked, glucose substituted | 24 UDP-glucose + Isohexadecanoyllipoteichoic acid (n=24), linked, unsubstituted ⇌ 24 UDP + Isohexadecanoyllipoteichoic acid (n=24), linked, glucose substituted | cytosol | 2.4.1.52 | 1590_._196_._peg_._236 or 1590_._196_._peg_._237 or 1590_._196_._peg_._238 or 1590_._196_._peg_._244 | -
Lysolecithin 2,3-acylmutase | 3-Lysolecithin ⇌ 2-Lysolecithin | cytosol | 5.4.1.1 | 1590_._196_._peg_._2633 | -
ADP:alpha-D-aldose-1-phosphate adenylyltransferase | ADP + beta-L-Aldose 1-phosphate ⇌ Phosphate + H+ + ADP-aldose | cytosol | 2.7.7.36 | 1590_._196_._peg_._134 | -
isopentadecanoyl-phosphatidate cytidylyltransferase | CTP + 1,2-diisopentadecanoyl-sn-glycerol 3-phosphate ⇌ PPi + H+ + CDP-1,2-diisopentadecanoylglycerol | cytosol | 2.7.7.41 | 1590_._196_._peg_._1664 | -
Dihydrolipoamide:NAD+ oxidoreductase | NAD + Dihydrolipoamide ⇌ NADH + H+ + Lipoamide | cytosol | 1.8.1.4 | 1590_._196_._peg_._773 | -
6-phospho-beta-D-glucosyl-(1->4)-D-glucose 6-phosphoglucohydrolase | H2O + cellobiose 6-phoshate → D-Glucose + D-glucose-6-phosphate | cytosol | 3.2.1.86 | (1590_._196_._peg_._115 or 1590_._196_._peg_._1223 or 1590_._196_._peg_._1330 or 1590_._196_._peg_._1512 or 1590_._196_._peg_._2980 or 1590_._196_._peg_._2981 or 1590_._196_._peg_._2984 or 1590_._196_._peg_._310 or 1590_._196_._peg_._803 or 1590_._196_._peg_._804) or (1590_._196_._peg_._115 or 1590_._196_._peg_._1223 or 1590_._196_._peg_._1330 or 1590_._196_._peg_._1512 or 1590_._196_._peg_._2980 or 1590_._196_._peg_._2981 or 1590_._196_._peg_._2984 or 1590_._196_._peg_._310 or 1590_._196_._peg_._803 or 1590_._196_._peg_._804) | -
8-methyl-trans-non-2-enoyl-ACP:NAD+ oxidoreductase (A-specific) | NADH + H+ + 8-methyl-trans-non-2-enoyl-ACP → NAD + 8-methyl-nonanoyl-ACP | cytosol | 1.3.1.0 | 1590_._196_._peg_._1850 | -
8-methyl-nonanoyl-ACP:malonyl-[acyl-carrier-protein] C-acyltransferase (decarboxylating) | Malonyl-acyl-carrierprotein- + 8-methyl-nonanoyl-ACP → CO2 + ACP + 10-methyl-3-oxo-undecanoyl-ACP | cytosol | 2.3.1.0 | (1590_._196_._peg_._1860 or 1590_._196_._peg_._2121) and 1590_._196_._peg_._1856 | -
Undecaprenyl-diphospho-N-acetylmuramoyl-(N-acetylglucosamine)- | ATP + NH3 + Undecaprenyl-diphospho-N-acetylmuramoyl--N-acetylglucosamine-L-ala-D-glu-meso-2-6-diaminopimeloyl-D-ala-D-ala → ADP + Phosphate + H+ + Undecaprenyl-diphospho-N-acetylmuramoyl-(N-acetylglucosamine)-L-alanyl-D-glutaminyl-meso-2,6-diaminopimeloyl-D-alanyl-D-alanine | cytosol | 6.3.1.2 | 1590_._196_._peg_._1595 | -
adenylate kinase (Inorganic triphosphate) | AMP + Triphosphate ⇌ ADP + PPi | cytosol | - | 1590_._196_._peg_._3091 | -
rxn04133 | H2O + 5-Hydroxyisourate → CO2 + H+ + Allantoin | cytosol | - | - | -
Acetamide amidohydrolase | H2O + Acetamide → NH3 + Acetate | cytosol | 3.5.1.4 | 1590_._196_._peg_._317 | -
hydrogen peroxide reductase (thioredoxin) | H2O2 + trdrd → 2 H2O + trdox | cytosol | 1.11.1.- | Thioredoxin or Thioredoxin or Thioredoxin | -
trans-Octodec-2-enoyl-ACP:NAD+ oxidoreductase (A-specific) | NADH + H+ + trans-Octodec-2-enoyl-ACP → NAD + Octodecanoyl-ACP | cytosol | 1.3.1.0 | 1590_._196_._peg_._1850 | -
rxn06759 | CMP-N-acetylneuraminate + GM1 ⇌ CMP + H+ + GD1b | cytosol | 2.4.99.8 | 1590_._196_._peg_._1614 | -
CDP-diacylglycerol synthetase (n-C14:0) | CTP + 1,2-ditetradecanoyl-sn-glycerol 3-phosphate ⇌ PPi + H+ + CDP-1,2-ditetradecanoylglycerol | cytosol | 2.7.7.41 | 1590_._196_._peg_._1664 | -
2-dehydropantoate formaldehyde-lyase (3-methyl-2-oxobutanoate-forming) | 2-Dehydropantoate ⇌ Formaldehyde + 3-Methyl-2-oxobutanoate | cytosol | 2.1.2.11, 4.1.2.12 | 1590_._196_._peg_._855 | -
formaldehyde:NAD+ oxidoreductase (mycothiol-formylating) | NAD + Formaldehyde + Mycothiol ⇌ NADH + H+ + S-Formylmycothiol | cytosol | 1.2.1.-, 1.2.1.66 | 1590_._196_._peg_._580 | -
rxn11584 | H2O + Aryl dialkyl phosphate ⇌ H+ + Phenol + Dialkyl phosphate | cytosol | 3.1.8.1 | 1590_._196_._peg_._1462 | -
CDP-glycerol:poly(glycerophosphate) glycerophosphotransferase | 45 CDPglycerol + N-Acetyl-beta-D-mannosaminyl-1,4-N-acetyl-D- glucosaminyldiphosphoundecaprenol → 45 CMP + 45 H+ + Prenol-45n teichoic acid | cytosol | 2.7.8.12 | - | -
Poly(glycerol-phosphate) alpha-glucosyltransferase | 45 UDP-glucose + Prenol-45n teichoic acid ⇌ 45 UDP + Prenol-45n teichoic acid-glucose substituted | cytosol | 2.4.1.52 | 1590_._196_._peg_._236 or 1590_._196_._peg_._237 or 1590_._196_._peg_._238 or 1590_._196_._peg_._244 | -
D-alanine-poly(phosphoribitol) ligase | 45 ATP + 45 D-Alanine + Prenol-45n teichoic acid → 45 PPi + 45 AMP + 90 H+ + Prenol-45n teichoic acid-alanine substituted | cytosol | 6.1.1.13 | 1590_._196_._peg_._2774 and 1590_._196_._peg_._2776 and 1590_._196_._peg_._2777 | -
2-octaprenyl-6-methoxyphenol hydroxylase | O2 + 2-Octaprenyl-6-methoxyphenol → H2O + 2-Octaprenyl-6-methoxy-1,4-benzoquinone | cytosol | - | - | -
2-octaprenylphenol hydroxylase | O2 + 2 2-Octaprenylphenol → 2 2-Octaprenyl-6-hydroxyphenol | cytosol | - | - | -
Lysophospholipase L2 (2-acylglycerophosphoglycerol, n-C18:0) | H+ + ocdca + Glycerophosphoglycerol → H2O + 2-Acyl-sn-glycero-3-phosphoglycerol octadecanoyl | cytosol | 3.1.1.5 | - | -
Phospholipase A1 (phosphatidylglycerol, n-C18:0) (periplasm) | H+ + ocdca + 2-Acyl-sn-glycero-3-phosphoglycerol octadecanoyl → H2O + Phosphatidylglycerol dioctadecanoyl | cytosol | 3.1.1.32 | - | -
stearoyl-cardiolipin synthase | 2 Phosphatidylglycerol dioctadecanoyl → Glycerol + Stearoylcardiolipin (B. subtilis) | cytosol | - | - | -
Lysophospholipase L2 (2-acylglycerophosphoethanolamine, n-C18:0) | H+ + Glycerophosphoethanolamine + ocdca → H2O + 2-Acyl-sn-glycero-3-phosphoethanolamine (n-C18:0) | cytosol | 3.1.1.5 | - | -
Phospholipase A1 (phosphatidylethanolamine, n-C18:0) (periplasm) | H+ + ocdca + 2-Acyl-sn-glycero-3-phosphoethanolamine (n-C18:0) → H2O + phosphatidylethanolamine dioctadecanoyl | cytosol | 3.1.1.32 | - | -
Adenosine 3',5'-bisphosphate 3'-phosphohydrolase | H2O + Adenosine 3-5-bisphosphate → Phosphate + AMP | cytosol | 3.1.3.7 | - | -
TECA4S | H2O + 30 UDP-glucose + 30 UDP-N-acetyl-D-galactosamine → 30 UDP + 30 H+ + 30 UMP + tcam | cytosol | - | - | -
Methyltransferase | S-Adenosyl-L-methionine + Tetrahydropteroyltri-L-glutamate → S-Adenosyl-homocysteine + H+ + 5-Methyltetrahydropteroyltri-L-glutamate | cytosol | 2.1.1.- | 1590_._196_._peg_._137 or 1590_._196_._peg_._1374 | -
S-Adenosyl-L-methionine:unsaturated-phospholipid methyltransferase (methenylating) | S-Adenosyl-L-methionine + Phospholipid olefinic fatty acid ⇌ S-Adenosyl-homocysteine + H+ + Phospholipid methylene fatty acid | cytosol | 2.1.1.16 | 1590_._196_._peg_._2085 | -
S-adenosylmethione:2-demthylmenaquinone methyltransferase (menaquinone 7) | S-Adenosyl-homocysteine + H+ + Menaquinone 7 → S-Adenosyl-L-methionine + 2dmmq7 | cytosol | - | - | -
1,4-dihydroxy-2-naphthoate octaprenyltransferase | NADH + CO2 + PPi + H+ + 2dmmq7 → NAD + 1-4-Dihydroxy-2-naphthoate + all-trans-Heptaprenyl diphosphate | cytosol | - | - | -
ADP:alpha-D-aldose-1-phosphate adenylyltransferase | ADP + Glucose-1-phosphate ⇌ Phosphate + ADPglucose | cytosol | 2.7.7.36 | 1590_._196_._peg_._134 | -
glycogen synthase (ADPGlc) | ADPglucose + glycogen(n-1) ⇌ ADP + Glycogen | cytosol | 2.4.1.21 | 1590_._196_._peg_._2844 | -
1,4-alpha-glucan-branching enzyme | Phosphate + Glycogen ⇌ Glucose-1-phosphate + glycogen(n-1) | cytosol | - | 1590_._196_._peg_._2843 | -
biotin-carboxyl-carrier-protein:carbon-dioxide ligase (ADP-forming) | ATP + H2CO3 + Holo-[carboxylase] ⇌ ADP + Phosphate + H+ + Carboxybiotin-carboxyl-carrier protein | cytosol | 6.3.4.14 | (1590_._196_._peg_._1558 or 1590_._196_._peg_._2182) and (1590_._196_._peg_._1853 or 1590_._196_._peg_._2123) | -
Acetyl-CoA:carbon-dioxide ligase (ADP-forming) | Acetyl-CoA + Carboxybiotin-carboxyl-carrier protein → Malonyl-CoA + Holo-[carboxylase] | cytosol | 6.4.1.2 | (1590_._196_._peg_._1851 or 1590_._196_._peg_._2125) and (1590_._196_._peg_._1852 or 1590_._196_._peg_._2124) | -